Thioalkalivibrio_SEED_model (Leosair/MetNet), a genome-scale metabolic model of an organism or community that the file does not name: subsystems with one or two reactions
The model file names no subsystems; reactions are grouped by the subsystem or pathway that their identifiers have in BiGG, VMH, KEGG or MetaCyc, so a group may be only a fragment of its pathway.

Sphingolipid metabolism
1. beta-D-Galactosyl-1,4-beta-D-glucosylceramide galactohydrolase, EC 3.2.1.23
   H2O + LacCer <=> Galactose + Glucocerebroside  (cytosol_0)
   Genes: fig.6666666.1085954.peg.3394
2. beta-D-Galactosyl-1,4-beta-D-glucosylceramide galactohydrolase, EC 3.2.1.23
   H2O + LacCer <=> beta D-Galactose + Glucocerebroside  (cytosol_0)
   Genes: fig.6666666.1085954.peg.3394

Biosynthesis of siderophore group nonribosomal peptides
1. Isochorismate pyruvate-hydrolase, EC 3.3.2.1
   H2O + Isochorismate => Pyruvate + 2,3-Dihydroxy-2,3-dihydrobenzoate  (cytosol_0)
   Genes: fig.6666666.1085954.peg.2126
2. isochorismate pyruvate lyase salicylate forming, EC 4.2.99.21
   Isochorismate => Pyruvate + SALC  (cytosol_0)
   Genes: fig.6666666.1085954.peg.2548

superpathway of purines degradation in plants
1. Guanosine aminohydrolase, EC 3.5.4.15
   H2O + H+ + Guanosine <=> NH3 + Xanthosine  (cytosol_0)
   Genes: fig.6666666.1085954.peg.3364

glycerol-3-phosphate to cytochrome bo oxidase electron transfer
1. sn glycerol 3 phosphate ubiquinone 8 oxidoreductase, EC 1.1.5.3, 1.1.99.5
   Glycerol-3-phosphate + Ubiquinone-8 => Glycerone-phosphate + Ubiquinol-8  (cytosol_0)
   Genes: fig.6666666.1085954.peg.3659
2. anaerobic glycerol 3 phosphate dehydrogenase, EC 1.1.5.3, 1.1.99.5
   Glycerol-3-phosphate + 2-Demethylmenaquinone 8 => Glycerone-phosphate + 2-Demethylmenaquinol 8  (cytosol_0)
   Genes: fig.6666666.1085954.peg.3659

(aminomethyl)phosphonate degradation
1. diphosphate phosphohydrolase, EC 3.6.1.1
   H2O + PPi => 2 Phosphate + H+  (cytosol_0)
   Genes: fig.6666666.1085954.peg.511 or fig.6666666.1085954.peg.1105

Styrene degradation
1. rxn03717, EC 1.14.12.-
   NADH + O2 + H+ + Styrene <=> NAD + Styrene cis-glycol  (cytosol_0)
   Genes: fig.6666666.1085954.peg.2748

Phosphonate and phosphinate metabolism
1. CTP:ethanolamine-phosphate cytidylyltransferase, EC 2.7.7.14
   CTP + Ciliatine <=> PPi + H+ + CMPciliatine  (cytosol_0)
   Genes: fig.6666666.1085954.peg.877

anaerobic aromatic compound degradation (Thauera aromatica)
1. rxn03872, EC 3.1.2.-, 3.7.1.21
   H2O + 6-Oxo-2-hydroxycyclohexane-1-carboxyl-CoA <=> H+ + 3-Hydroxypimelyl-CoA  (cytosol_0)
   Genes: fig.6666666.1085954.peg.528

Nitrogen metabolism
1. ammonium-hydroxide:NADP+ oxidoreductase, EC 1.6.6.-, 1.7.1.15, 1.7.1.4
   3 NADH + 5 H+ + Nitrite => 2 H2O + 3 NAD + NH3  (cytosol_0)
   Genes: fig.6666666.1085954.peg.1015
2. Nitrite reductase NADPH, EC 1.7.1.4
   3 NADPH + 5 H+ + Nitrite => 2 H2O + 3 NADP + NH3  (cytosol_0)
   Genes: fig.6666666.1085954.peg.1015

Fluorobenzoate degradation
1. rxn07892, EC 1.14.12.-
   NADH + O2 + H+ + Fluorobenzene <=> NAD + 4-Fluorocyclohexadiene-cis,cis-1,2-diol  (cytosol_0)
   Genes: fig.6666666.1085954.peg.2748
2. rxn07893, EC 1.14.12.-
   NADH + O2 + H+ + Fluorobenzene <=> NAD + 1-Fluorocyclohexadiene-cis,cis-1,2-diol  (cytosol_0)
   Genes: fig.6666666.1085954.peg.2748

pyruvate fermentation to opines
1. N D 1 carboxyethyl beta alanine NAD plus oxidoreductase beta alanine forming, EC 1.5.1.26
   H2O + NAD + beta-Alanopine <=> NADH + Pyruvate + H+ + beta-Alanine  (cytosol_0)
   Genes: fig.6666666.1085954.peg.3597

2-O-alpha-mannosyl-D-glycerate degradation
1. 2 O 6 phospho alpha D mannosyl D glycerate 6 phosphomannohydrolase, EC 3.2.1.170
   H2O + 2(alpha-D-Mannosyl-6-phosphate)-D-glycerate <=> H+ + Glycerate + D-mannose-6-phosphate  (cytosol_0)
   Genes: fig.6666666.1085954.peg.2423

poly(ribitol phosphate) wall teichoic acid biosynthesis I (B. subtilis)
1. UDP N acetyl D mannosamine N acetyl beta D glucosaminyldiphosphoundecaprenol beta 1 4 N acetylmannosaminyltransferase, EC 2.4.1.187
   UDP-N-acetyl-D-mannosamine + Undecaprenyl diphospho N-acetyl-glucosamine <=> UDP + N-Acetyl-beta-D-mannosaminyl-1,4-N-acetyl-D- glucosaminyldiphosphoundecaprenol  (cytosol_0)
   Genes: fig.6666666.1085954.peg.1009

D-Glutamine and D-glutamate metabolism
1. glutamate racemase, EC 5.1.1.3
   L-Glutamate <=> D-Glutamate  (cytosol_0)
   Genes: fig.6666666.1085954.peg.1011 or fig.6666666.1085954.peg.2017
2. D glutamate hydro lyase cyclizing 5 oxo D proline forming, EC 4.2.1.48
   D-Glutamate <=> H2O + 5-Oxo-D-proline  (cytosol_0)
   Genes: fig.6666666.1085954.peg.1524 or fig.6666666.1085954.peg.3259

fructan biosynthesis
1. sucrose sucrose 1 beta D fructosyltransferase, EC 2.4.1.99
   2 Sucrose <=> D-Glucose + 1F-beta-D-Fructosylsucrose  (cytosol_0)
   Genes: fig.6666666.1085954.peg.2062

Steroid hormone biosynthesis
1. 3beta-Hydroxyandrost-5-en-17-one 3-sulfate sulfohydrolase, EC 3.1.6.2
   H2O + Dehydroepiandrosterone sulfate <=> Sulfate + H+ + DHA  (cytosol_0)
   Genes: fig.6666666.1085954.peg.2230 or fig.6666666.1085954.peg.3700

citrate lyase activation
1. ATP 3 dephospho CoA 5 triphosphoribosyltransferase, EC 2.4.2.52, 2.7.8.25
   ATP + Dephospho-CoA <=> Adenine + 2'-(5''-triphosphoribosyl)-3'-dephospho-CoA  (cytosol_0)
   Genes: fig.6666666.1085954.peg.2229

superpathway of phospholipid biosynthesis I (bacteria)
1. acyl CoA sn glycerol 3 phosphate 1 O acyltransferase, EC 2.3.1.15
   Glycerol-3-phosphate + strcoa => CoA + 1-octadecanoyl-sn-glycerol 3-phosphate  (cytosol_0)
   Genes: fig.6666666.1085954.peg.90

Clavulanic acid biosynthesis
1. rxn03762, EC 2.5.1.66
   L-Arginine + Glyceraldehyde3-phosphate <=> Phosphate + H+ + L-N2-(2-Carboxyethyl)arginine  (cytosol_0)
   Genes: fig.6666666.1085954.peg.646

Ascorbate and aldarate metabolism
1. rxn07488, EC 5.1.3.-
   GDP-L-gulose <=> GDP-L-galactose  (cytosol_0)
   Genes: fig.6666666.1085954.peg.1961
2. rxn07493, EC 2.7.7.-, 2.7.7.69
   Phosphate + H+ + GDP-L-galactose <=> GDP + L-Galactose 1-phosphate  (cytosol_0)
   Genes: fig.6666666.1085954.peg.992

Toluene degradation
1. toluene 4 sulfonate NADH oxygen oxidoreductase 3 4 hydroxylating sulfite forming, EC 1.14.12.-
   NADH + O2 + H+ + Tosylate <=> NAD + Sulfite + 4-Methylcatechol  (cytosol_0)
   Genes: fig.6666666.1085954.peg.2748
2. (3S)-3-Hydroxyacyl-CoA:NAD+ oxidoreductase, EC 1.1.1.35
   NAD + (Hydroxymethylphenyl)succinyl-CoA <=> NADH + H+ + Benzoylsuccinyl-CoA  (cytosol_0)
   Genes: fig.6666666.1085954.peg.969 or fig.6666666.1085954.peg.2224 or fig.6666666.1085954.peg.2714 or fig.6666666.1085954.peg.459 or fig.6666666.1085954.peg.248

D-Alanine metabolism
1. alanine racemase, EC 5.1.1.1
   L-Alanine <=> D-Alanine  (cytosol_0)
   Genes: fig.6666666.1085954.peg.2348
2. D-Alanine:2-oxoglutarate aminotransferase, EC 2.6.1.21
   2-Oxoglutarate + D-Alanine <=> Pyruvate + D-Glutamate  (cytosol_0)
   Genes: fig.6666666.1085954.peg.3337

Ether lipid metabolism
1. rxn07261, EC 2.7.8.1
   CMP + 2 H+ + Plasmenylethanolamine <=> CDPethanolamine + 1-Alkenyl-2-acylglycerol  (cytosol_0)
   Genes: fig.6666666.1085954.peg.627
2. CDPethanolamine 1 alkyl 2 acylglycerol ethanolaminephosphotransferase, EC 2.7.8.1
   CDPethanolamine + 1-Alkyl-2-acylglycerol <=> CMP + 2 H+ + 1-Alkyl-2-acylglycerophosphoethanolamine  (cytosol_0)
   Genes: fig.6666666.1085954.peg.627

succinoglycan biosynthesis
1. UDP galactose:undecaprenyl-phosphate galactose phosphotransferase, EC 2.7.8.6
   UDP-galactose + Undecaprenylphosphate <=> UMP + alpha-D-Galactosyl-diphosphoundecaprenol  (cytosol_0)
   Genes: fig.6666666.1085954.peg.2606 or fig.6666666.1085954.peg.3649 or fig.6666666.1085954.peg.2944

D-Arginine and D-ornithine metabolism
1. ornithine racemase, EC 5.1.1.10, 5.1.1.12, 5.1.1.9
   Ornithine <=> D-Ornithine  (cytosol_0)
   Genes: fig.6666666.1085954.peg.248 or fig.6666666.1085954.peg.459 or fig.6666666.1085954.peg.2714 or fig.6666666.1085954.peg.969
2. arginine racemase, EC 5.1.1.9
   L-Arginine <=> D-Arginine  (cytosol_0)
   Genes: fig.6666666.1085954.peg.969 or fig.6666666.1085954.peg.2714 or fig.6666666.1085954.peg.248 or fig.6666666.1085954.peg.459

superoxide radicals degradation
1. Superoxide:superoxide oxidoreductase, EC 1.15.1.1
   2 H+ + 2 O2- => O2 + H2O2  (cytosol_0)
   Genes: fig.6666666.1085954.peg.1464

superpathway of chorismate metabolism
1. GTP 7,8-8,9-dihydrolase, EC 3.5.4.16
   H2O + GTP => Formate + H+ + 7,8-Dihydroneopterin 3'-triphosphate  (cytosol_0)
   Genes: fig.6666666.1085954.peg.525 or fig.6666666.1085954.peg.2053

choline-O-sulfate degradation
1. Choline sulfate sulfohydrolase, EC 3.1.6.6
   H2O + Choline sulfate => Sulfate + H+ + Choline  (cytosol_0)
   Genes: fig.6666666.1085954.peg.2230 or fig.6666666.1085954.peg.3700

Diterpenoid biosynthesis
1. Taxa 420 11 dien 5alpha ol NADPH oxygen oxidoreductase 13alpha hyroxylating, EC 1.14.13.77
   NADPH + O2 + H+ + Taxa-4(20),11(12)-dien-5alpha-ol <=> H2O + NADP + Taxa-4(20),11(12)-dien-5alpha,13alpha-diol  (cytosol_0)
   Genes: fig.6666666.1085954.peg.1031 or fig.6666666.1085954.peg.1258

Butanoate metabolism
1. Acetoin racemase, EC 5.1.2.4
   ACTN <=> (S)-Acetoin  (cytosol_0)
   Genes: fig.6666666.1085954.peg.1915
2. Acetoacetate:CoA ligase (AMP-forming), EC 6.2.1.16
   ATP + CoA + Acetoacetate => PPi + AMP + H+ + Acetoacetyl-CoA  (cytosol_0)
   Genes: unknown gene and (fig.6666666.1085954.peg.973 or fig.6666666.1085954.peg.2951 or fig.6666666.1085954.peg.1528 or fig.6666666.1085954.peg.475)

rubber biosynthesis
1. Farnesyl diphosphate Isopentenyl diphosphate farnesyl cistransferase, EC 2.5.1.-
   Isopentenyldiphosphate + Farnesyldiphosphate => PPi + H+ + trans,trans,cis-Geranylgeranyl diphosphate  (cytosol_0)
   Genes: fig.6666666.1085954.peg.1666

sophoraflavanone G biosynthesis
1. dimethylallyl-diphosphate:leachianone-G 2''-dimethylallyltransferase, EC 2.5.1.71
   DMAPP + Leachianone G <=> PPi + H+ + Sophoraflavanone G  (cytosol_0)
   Genes: fig.6666666.1085954.peg.1471

Polyketide sugar unit biosynthesis
1. dTDP-4-oxo-2,6-dideoxy-D-glucose 3,5-epimerase, EC 5.1.3.-
   dTDP-4-oxo-2,6-dideoxy-D-glucose <=> dTDP-4-oxo-2,6-dideoxy-L-mannose  (cytosol_0)
   Genes: fig.6666666.1085954.peg.1961

glycerol degradation V
1. Phosphoenolpyruvate:glycerone phosphotransferase, EC 2.7.1.121
   Phosphoenolpyruvate + Glycerone <=> Pyruvate + Glycerone-phosphate  (cytosol_0)
   Genes: fig.6666666.1085954.peg.1657

formaldehyde oxidation II (glutathione-dependent)
1. S-(hydroxymethyl)glutathione:NADP+ oxidoreductase, EC 1.1.1.284
   NADP + S-(Hydroxymethyl)glutathione <=> NADPH + H+ + S-Formylglutathione  (cytosol_0)
   Genes: fig.6666666.1085954.peg.53

heterolactic fermentation
1. rxn11040, EC 1.1.1.343, 1.1.1.44
   NAD + 6-Phospho-D-gluconate <=> NADH + CO2 + D-Ribulose5-phosphate  (cytosol_0)
   Genes: fig.6666666.1085954.peg.579

superpathway of phospholipid biosynthesis II (plants)
1. CTP:N-methylethanolamine-phosphate cytidylyltransferase, EC 2.7.7.57
   CTP + N-Methylethanolamine phosphate <=> PPi + CDP-N-methylethanolamine  (cytosol_0)
   Genes: fig.6666666.1085954.peg.715

Biotin metabolism
1. S-Adenosyl-L-methionine:8-amino-7-oxononanoate aminotransferase, EC 2.6.1.62
   S-Adenosyl-L-methionine + 8-Amino-7-oxononanoate <=> 7-8-Diaminononanoate + S-Adenosyl-4-methylthio-2-oxobutanoate  (cytosol_0)
   Genes: fig.6666666.1085954.peg.940

Ethylbenzene degradation
1. rxn03740, EC 1.14.12.-
   NADH + O2 + H+ + Ethylenzene <=> NAD + cis-1,2-Dihydro-3-ethylcatechol  (cytosol_0)
   Genes: fig.6666666.1085954.peg.2748

L-carnitine degradation II
1. Carnitine:NAD+ 3-oxidoreductase, EC 1.1.1.108
   NAD + Carnitine <=> NADH + H+ + 3-Dehydrocarnitine  (cytosol_0)
   Genes: fig.6666666.1085954.peg.1308

aerobic respiration I (cytochrome c)
1. dihydronicotinamide adenine dinucleotide coenzyme Q reductase, EC 1.6.5.2, 1.6.5.3, 1.6.5.9
   NADH + H+ + Ubiquinone-8 => NAD + Ubiquinol-8  (cytosol_0)
   Genes: fig.6666666.1085954.peg.1131
2. fumarate reductase complex ie FRD involved in anaerobic respiration repressed in aerobic respiration, EC 1.3.5.1, 1.3.99.1
   Succinate + Ubiquinone-8 <=> Fumarate + Ubiquinol-8  (cytosol_0)
   Genes: fig.6666666.1085954.peg.1774 or unknown genes and fig.6666666.1085954.peg.1776 and fig.6666666.1085954.peg.1775) or (fig.6666666.1085954.peg.1772 and fig.6666666.1085954.peg.1774)

lactose degradation II
1. 3-Ketolactose galactohydrolase, EC 3.2.1.23
   H2O + 3-Ketolactose <=> beta-D-Glucose + 3-Keto-beta-D-galactose  (cytosol_0)
   Genes: fig.6666666.1085954.peg.3394

Synthesis and degradation of ketone bodies
1. 3 Hydroxybutanoate NAD plus oxidoreductase, EC 1.1.1.30
   NAD + (R)-3-Hydroxybutanoate <=> NADH + H+ + Acetoacetate  (cytosol_0)
   Genes: fig.6666666.1085954.peg.3401
2. succinyl CoA acetoacetate CoA transferase, EC 2.8.3.5
   Succinyl-CoA + Acetoacetate <=> Succinate + Acetoacetyl-CoA  (cytosol_0)
   Genes: fig.6666666.1085954.peg.1741 or fig.6666666.1085954.peg.1742

ophiobolin F biosynthesis
1. geranylgeranyl diphosphate isopentenyl diphosphate transtransferase, EC 2.5.1.81
   Isopentenyldiphosphate + Geranylgeranyl diphosphate => PPi + H+ + pendp  (cytosol_0)
   Genes: fig.6666666.1085954.peg.174

L-carnitine degradation I
1. Carnityl-CoA dehydratse, EC 4.2.1.-, 4.2.1.149
   Carnitinyl-CoA <=> H2O + crotonobetainyl-CoA  (cytosol_0)
   Genes: fig.6666666.1085954.peg.1306

Selenocompound metabolism
1. ATP:selenide, water phosphotransferase, EC 2.7.9.3
   H2O + ATP + Selenide <=> Phosphate + AMP + 2 H+ + Selenophosphate  (cytosol_0)
   Genes: fig.6666666.1085954.peg.748

Metabolism of xenobiotics by cytochrome P450
1. Trichloroethanol:NAD+ oxidoreductase, EC 1.1.1.1
   NADH + H+ + Chloral hydrate <=> H2O + NAD + Trichloroethanol  (cytosol_0)
   Genes: fig.6666666.1085954.peg.1768 or fig.6666666.1085954.peg.2625 or fig.6666666.1085954.peg.853

Glycosphingolipid biosynthesis - ganglio series
1. CMP N acetylneuraminate alpha N acetylneuraminyl 2 3 beta D galactoside alpha 2 8 N acetylneuraminyltransferase, EC 2.4.99.8
   CMP-N-acetylneuraminate + GM3 <=> CMP + H+ + GD3  (cytosol_0)
   Genes: fig.6666666.1085954.peg.1165
2. D Galactosyl N acetyl D galactosaminyl N acetylneuraminyl D galactosyl D glucosylceramide galactohydrolase, EC 3.2.1.23
   H2O + GM1 <=> Galactose + GM2  (cytosol_0)
   Genes: fig.6666666.1085954.peg.3394

Carbon fixation in photosynthetic organisms
1. D Fructose 6 phosphate D glyceraldehyde 3 phosphate glycolaldehyde transferase, EC 2.2.1.1
   D-fructose-6-phosphate + Glyceraldehyde3-phosphate <=> D-Xylulose5-phosphate + D-Erythrose4-phosphate  (cytosol_0)
   Genes: fig.6666666.1085954.peg.1999

Thiamine metabolism
1. 1-Deoxy-D-xylulose-5-phosphate pyruvate-lyase (carboxylating), EC 2.2.1.7
   Pyruvate + H+ + Glyceraldehyde3-phosphate => CO2 + 1-deoxy-D-xylulose5-phosphate  (cytosol_0)
   Genes: fig.6666666.1085954.peg.1166

Zeatin biosynthesis
1. 2-Isopentenyl-diphosphate:ATP delta2-isopentenyltransferase, EC 2.5.1.-, 2.5.1.112
   ATP + DMAPP <=> PPi + H+ + Isopentenyl-ATP  (cytosol_0)
   Genes: fig.6666666.1085954.peg.1002
2. 2-Isopentenyl-diphosphate:ADP delta2-isopentenyltransferase, EC 2.5.1.-, 2.5.1.112
   ADP + DMAPP <=> PPi + H+ + Isopentenyl-ADP  (cytosol_0)
   Genes: fig.6666666.1085954.peg.1002

long-chain fatty acid activation
1. acyl coenzyme A ligase, EC 6.2.1.3
   ATP + CoA + ocdca => PPi + AMP + H+ + strcoa  (cytosol_0)
   Genes: fig.6666666.1085954.peg.973 or fig.6666666.1085954.peg.2951 or fig.6666666.1085954.peg.475 or fig.6666666.1085954.peg.1528
2. acyl coenzyme A ligase, EC 6.2.1.3
   ATP + CoA + Myristic acid => PPi + AMP + H+ + Myristoyl-CoA  (cytosol_0)
   Genes: fig.6666666.1085954.peg.973 or fig.6666666.1085954.peg.2951 or fig.6666666.1085954.peg.475 or fig.6666666.1085954.peg.1528

L-lysine biosynthesis V
1. rxn04658, EC 1.2.1.-
   NADPH + H+ + N2-Acetyl-L-aminoadipyl-delta-phosphate => NADP + Phosphate + N2-Acetyl-L-aminoadipate semialdehyde  (cytosol_0)
   Genes: fig.6666666.1085954.peg.3067

L-valine degradation I
1. isobutyryl CoA dehydrogenase, EC 1.3.8.-
   FADH2 + Methacrylyl-CoA => FAD + H+ + Isobutyryl-CoA  (cytosol_0)
   Genes: fig.6666666.1085954.peg.2225

Sesquiterpenoid and triterpenoid biosynthesis
1. 2E 6E farnesyl diphosphate lyase 3E 6E alpha farnesene forming, EC 4.2.3.46
   Farnesyldiphosphate <=> PPi + H+ + alpha-Farnesene  (cytosol_0)
   Genes: fig.6666666.1085954.peg.1807

Carbon fixation pathways in prokaryotes
1. Succinate:(acceptor) oxidoreductase, EC 1.3.99.1
   Fumarate + FADH2 => FAD + Succinate + H+  (cytosol_0)
   Genes: fig.6666666.1085954.peg.1776 or fig.6666666.1085954.peg.1775 or (unknown gene and fig.6666666.1085954.peg.1774 and fig.6666666.1085954.peg.1772)

Atrazine degradation
1. biuret amidohydrolase, EC 3.5.1.84
   H2O + Biuret <=> NH3 + Allophanate  (cytosol_0)
   Genes: fig.6666666.1085954.peg.1246 or fig.6666666.1085954.peg.226

superpathway of cytosolic glycolysis (plants), pyruvate dehydrogenase and TCA cycle
1. 2 Oxoglutarate dehydrogenase complex, EC 1.2.1.M9, 1.2.4.2, 1.8.1.4
   NAD + CoA + 2-Oxoglutarate <=> NADH + CO2 + Succinyl-CoA  (cytosol_0)
   Genes: fig.6666666.1085954.peg.1445 or fig.6666666.1085954.peg.1441 or fig.6666666.1085954.peg.1444

Drug metabolism - other enzymes
1. 5 fluorouridine monophosphate diphosphate phospho alpha D ribosyl transferase, EC 2.4.2.10
   PRPP + 5-FU <=> PPi + 5-Fluorouridine monophosphate  (cytosol_0)
   Genes: fig.6666666.1085954.peg.2855

trehalose biosynthesis I
1. UDPglucose:D-glucose-6-phosphate 1-alpha-D-glucosyltransferase, EC 2.4.1.15
   UDP-glucose + D-glucose-6-phosphate <=> UDP + Trehalose 6-phosphate  (cytosol_0)
   Genes: fig.6666666.1085954.peg.31

Aminobenzoate degradation
1. 4-Nitrophenyl phosphate phosphohydrolase, EC 3.1.3.1, 3.1.3.2, 3.1.3.41
   H2O + 4-Nitrophenyl phosphate => Phosphate + PNP  (cytosol_0)
   Genes: fig.6666666.1085954.peg.2608 or fig.6666666.1085954.peg.3061 or fig.6666666.1085954.peg.2573 or fig.6666666.1085954.peg.2572 or fig.6666666.1085954.peg.3697
2. 4 hydroxybenzoate carboxy lyase phenol forming, EC 4.1.1.61
   H+ + 4-Hydroxybenzoate <=> CO2 + Phenol  (cytosol_0)
   Genes: fig.6666666.1085954.peg.2196

sedoheptulose bisphosphate bypass
1. ATP:Sedoheptulose 7-phosphate 1-phosphotransferase, EC 2.7.1.11
   ATP + Sedoheptulose7-phosphate <=> ADP + H+ + Sedoheptulose 1,7-bisphosphate  (cytosol_0)
   Genes: fig.6666666.1085954.peg.1355

pentose phosphate pathway (oxidative branch) I
1. D glucose 6 phosphate NADP plus 1 oxidoreductase, EC 1.1.1.363, 1.1.1.49
   NADP + D-glucose-6-phosphate <=> NADPH + H+ + 6-phospho-D-glucono-1-5-lactone  (cytosol_0)
   Genes: fig.6666666.1085954.peg.710 or fig.6666666.1085954.peg.2489 or fig.6666666.1085954.peg.3026